Cofactor and Prosthetic Group Biosynthesis in an organism or community that the file does not name
Subsystem of ModelinRefCondition_acglu (SystemsBioinformatics/cbmpy), a genome-scale metabolic model of an organism or community that the file does not name. It holds 67 reactions.
The model file names no subsystems; reactions are grouped by the subsystem or pathway that their identifiers have in BiGG, VMH, KEGG or MetaCyc, so a group may be only a fragment of its pathway.

- ATP + Thiamin → ADP + H+ + Thiamin monophosphate in the cytosol. thiamine kinase (EC 2.7.1.89), no gene assigned.
- L-Glutamine + chorismate → L-Glutamate + 4-amino-4-deoxychorismate in the cytosol. 4-amino-4-deoxychorismate synthase (EC 2.6.1.85), no gene assigned.
- 4-amino-4-deoxychorismate → H+ + Pyruvate + 4-Aminobenzoate in the cytosol. 4-aminobenzoate synthase (EC 4.1.3.38), no gene assigned.
- H+ + Pyruvate + Glyceraldehyde 3-phosphate → CO2 + 1-deoxy-D-xylulose 5-phosphate in the cytosol. 1-deoxy-D-xylulose 5-phosphate synthase (EC 2.2.1.7), no gene assigned.
- ATP + L-Cysteine + 1-deoxy-D-xylulose 5-phosphate + L-Tyrosine → H+ + CO2 + H2O + Diphosphate + AMP + L-Alanine + 4-Hydroxy-benzyl alcohol + 4-Methyl-5-(2-phosphoethyl)-thiazole in the cytosol. thiazole phosphate synthesis, no gene assigned.
- H+ + 4-Methyl-5-(2-phosphoethyl)-thiazole + 2-Methyl-4-amino-5-hydroxymethylpyrimidine diphosphate → Diphosphate + Thiamin monophosphate in the cytosol. thiamine-phosphate diphosphorylase (EC 2.5.1.3), no gene assigned.
- H+ + L-Alanine + Pimeloyl-CoA ⇌ CO2 + CoA + 8-Amino-7-oxononanoate in the cytosol. 8-amino-7-oxononanoate synthase (EC 2.3.1.47), no gene assigned.
- NAD+ + 1-deoxy-D-xylulose 5-phosphate + O-Phospho-4-hydroxy-L-threonine → H+ + NADH + CO2 + 2 H2O + Phosphate + Pyridoxine 5'-phosphate in the cytosol. Pyridoxine 5'-phosphate synthase, no gene assigned.
- H+ + NADPH + 1-deoxy-D-xylulose 5-phosphate → NADP+ + 2-C-methyl-D-erythritol 4-phosphate in the cytosol. 1-deoxy-D-xylulose reductoisomerase (EC 1.1.1.267), no gene assigned.
- H+ + CTP + 2-C-methyl-D-erythritol 4-phosphate → Diphosphate + 4-(cytidine 5'-diphospho)-2-C-methyl-D-erythritol in the cytosol. 2-C-methyl-D-erythritol 4-phosphate cytidylyltransferase (EC 2.7.7.60), no gene assigned.
- ATP + 4-(cytidine 5'-diphospho)-2-C-methyl-D-erythritol → ADP + H+ + 2-phospho-4-(cytidine 5'-diphospho)-2-C-methyl-D-erythritol in the cytosol. 4-(cytidine 5'-diphospho)-2-C-methyl-D-erythritol kinase (EC 2.7.1.148), no gene assigned.
- 2-phospho-4-(cytidine 5'-diphospho)-2-C-methyl-D-erythritol → CMP + 2-C-methyl-D-erythritol 2,4-cyclodiphosphate in the cytosol. 2-C-methyl-D-erythritol 2,4-cyclodiphosphate synthase (EC 4.6.1.12), no gene assigned.
- ATP + L-Glutamate + tRNA (Glu) → Diphosphate + AMP + L-Glutamyl-tRNA(Glu) in the cytosol. Glutamyl-tRNA synthetase (EC 6.1.1, 6.1.1.17, 6.1.1.24), no gene assigned.
- H+ + NADPH + L-Glutamyl-tRNA(Glu) → NADP+ + L-Glutamate 1-semialdehyde + tRNA (Glu) in the cytosol. glutamyl-tRNA reductase (EC 1.2.1.70), no gene assigned.
- ATP + L-Glutamate + L-Cysteine → ADP + H+ + Phosphate + gamma-L-Glutamyl-L-cysteine in the cytosol. gamma-glutamylcysteine synthetase (EC 6.3.2.2), no gene assigned.
- ATP + Glycine + gamma-L-Glutamyl-L-cysteine → ADP + H+ + Phosphate + Reduced glutathione in the cytosol. glutathione synthetase (EC 6.3.2.3), no gene assigned.
- ATP + L-Glutamate + Dihydropteroate → ADP + H+ + Phosphate + 7,8-Dihydrofolate in the cytosol. dihydrofolate synthase (EC 6.3.2.12, 6.3.2.17), no gene assigned.
- H+ + NADPH + 7,8-Dihydrofolate ⇌ NADP+ + 5,6,7,8-Tetrahydrofolate in the cytosol. dihydrofolate reductase (EC 1.5.1.3), no gene assigned.
- H+ + L-Aspartate → CO2 + beta-Alanine in the cytosol. aspartate 1-decarboxylase (EC 4.1.1.11, 4.1.1.15), no gene assigned.
- ATP + beta-Alanine + (R)-Pantoate → H+ + Diphosphate + AMP + (R)-Pantothenate in the cytosol. pantothenate synthase (EC 6.3.2.1), no gene assigned.
- ATP + (R)-Pantothenate → ADP + H+ + D-4'-Phosphopantothenate in the cytosol. pantothenate kinase (EC 2.7.1.33), no gene assigned.
- ATP + Dephospho-CoA → ADP + H+ + CoA in the cytosol. dephospho-CoA kinase (EC 2.7.1.24), no gene assigned.
- chorismate ⇌ Isochorismate in the cytosol. isochorismate synthase (EC 5.4.4.2), no gene assigned.
- Isochorismate + Succinate semialdehyde-thiamin diphosphate anion → Pyruvate + Thiamine diphosphate + 2-Succinyl-6-hydroxy-2,4-cyclohexadiene-1-carboxylate in the cytosol. 2-succinyl-6-hydroxy-2,4-cyclohexadiene 1-carboxylate synthase, no gene assigned.
- 2-Succinyl-6-hydroxy-2,4-cyclohexadiene-1-carboxylate → H2O + o-Succinylbenzoate in the cytosol. O-succinylbenzoate-CoA synthase (EC 4.2.1.113), no gene assigned.
- ATP + CoA + o-Succinylbenzoate → Diphosphate + AMP + O-Succinylbenzoyl-CoA in the cytosol. o-succinylbenzoate-CoA ligase (EC 6.2.1.26), no gene assigned.
- O-Succinylbenzoyl-CoA → CoA + 1,4-Dihydroxy-2-naphthoate in the cytosol. naphthoate synthase (EC 4.1.3.36), no gene assigned.
- H+ + 2-Oxoglutarate + Thiamine diphosphate → CO2 + Succinate semialdehyde-thiamin diphosphate anion in the cytosol. 2-oxoglutarate decarboxylase (EC 4.1.1.71), no gene assigned.
- ATP + H+ + NMN → NAD+ + Diphosphate in the cytosol. nicotinamide-nucleotide adenylyltransferase (EC 2.7.7.1, 2.7.7.18), no gene assigned.
- S-Adenosyl-L-methionine + Dethiobiotin + Sulfur → H+ + Biotin + 5'-Deoxyadenosine + L-Methionine in the cytosol. Biotin synthase (EC 2.8.1.6), no gene assigned.
- Isopentenyl diphosphate ⇌ Dimethylallyl diphosphate in the cytosol. isopentenyl-diphosphate D-isomerase (EC 5.3.3.2), no gene assigned.
- Dimethylallyl diphosphate + Isopentenyl diphosphate → Diphosphate + Geranyl diphosphate in the cytosol. dimethylallyltranstransferase (EC 2.5.1.1), no gene assigned.
- Isopentenyl diphosphate + Geranyl diphosphate → Diphosphate + Farnesyl diphosphate in the cytosol. geranyltranstransferase (EC 2.5.1.10), no gene assigned.
- H2O + Protoheme + Farnesyl diphosphate → Diphosphate + Heme O in the cytosol. Heme O synthase (EC 2.5.1.-), no gene assigned.
- H2O + Heme O → 4 H+ + Heme A in the cytosol. Heme A synthase (EC 1.3), no gene assigned.
- H+ + Adenosyl cobinamide phosphate + GTP → Adenosine-GDP-cobinamide + Diphosphate in the cytosol. Adenosyl cobinamide phosphate guanyltransferase (EC 2.7.7.62), no gene assigned.
- Adenosine-GDP-cobinamide + N1-(alpha-D-ribosyl)-5,6-dimethylbenzimidazole → H+ + Adenosylcobalamin + GMP in the cytosol. Adenosylcobalamin 5'-phosphate synthase (EC 2.7.8.26), no gene assigned.
- NAD+ + H2O → H+ + ADPribose + Nicotinamide in the cytosol. NAD nucleosidase (EC 3.2.2.5, 3.2.2.6, 3.5.1.-), no gene assigned.
- O2 + L-Aspartate → H+ + Hydrogen peroxide + Iminoaspartate in the cytosol. L-aspartate oxidase (EC 1.4.3.16), no gene assigned.
- Iminoaspartate + Dihydroxyacetone phosphate → 2 H2O + Phosphate + Quinolinate in the cytosol. quinolinate synthase (EC 2.5.1.72), no gene assigned.
- 2 H+ + 5-Phospho-alpha-D-ribose 1-diphosphate + Quinolinate → CO2 + Diphosphate + Nicotinate D-ribonucleotide in the cytosol. nicotinate-nucleotide diphosphorylase (carboxylating) (EC 2.4.2.19), no gene assigned.
- H+ + NADPH + 5-Amino-6-(5'-phosphoribosylamino)uracil → NADP+ + 5-Amino-6-(5'-phosphoribitylamino)uracil in the cytosol. 5-amino-6-(5-phosphoribosylamino)uracil reductase (EC 1.1.1.193), no gene assigned.
- H2O + 5-Amino-6-(5'-phosphoribitylamino)uracil → Phosphate + 4-(1-D-Ribitylamino)-5-aminouracil in the cytosol. pyrimidine phosphatase (EC 3.1.3.-, 3.1.3.104), no gene assigned.
- 3,4-dihydroxy-2-butanone 4-phosphate + 4-(1-D-Ribitylamino)-5-aminouracil → 2 H2O + Phosphate + 6,7-Dimethyl-8-(1-D-ribityl)lumazine in the cytosol. riboflavin synthase (EC 2.5.1.78, 2.5.1.9), no gene assigned.
- 2 6,7-Dimethyl-8-(1-D-ribityl)lumazine → Riboflavin + 4-(1-D-Ribitylamino)-5-aminouracil in the cytosol. riboflavin synthase(b) (EC 2.5.1.9), no gene assigned.
- ATP + Riboflavin → ADP + H+ + FMN in the cytosol. riboflavin kinase (EC 2.7.1.26), no gene assigned.
- ATP + H+ + FMN → Diphosphate + FAD in the cytosol. FMN adenylyltransferase (EC 2.7.7.2), no gene assigned.
- D-Ribulose 5-phosphate → H+ + 3,4-dihydroxy-2-butanone 4-phosphate + Formate in the cytosol. 3,4-Dihydroxy-2-butanone-4-phosphate synthase (EC 4.1.99.12), no gene assigned.
- H+ + N-((R)-4-Phosphopantothenoyl)-L-cysteine → CO2 + Pantetheine 4'-phosphate in the cytosol. phosphopantothenoylcysteine decarboxylase (EC 4.1.1.36), no gene assigned.
- H2O + 3-Methyl-2-oxobutanoate + 5,10-Methylenetetrahydrofolate → 5,6,7,8-Tetrahydrofolate + 2-Dehydropantoate in the cytosol. 3-methyl-2-oxobutanoate hydroxymethyltransferase (EC 2.1.2.11), no gene assigned.
- H+ + NADPH + 2-Dehydropantoate → NADP+ + (R)-Pantoate in the cytosol. 2-dehydropantoate 2-reductase (EC 1.1.1.169), no gene assigned.
- 2 5-Amino-4-oxopentanoate → H+ + 2 H2O + Porphobilinogen in the cytosol. porphobilinogen synthase (EC 4.2.1.24), no gene assigned.
- H2O + 4 Porphobilinogen → 4 Ammonium + Hydroxymethylbilane in the cytosol. hydroxymethylbilane synthase (EC 2.5.1.61, 4.3.1.8), no gene assigned.
- Hydroxymethylbilane → H2O + Uroporphyrinogen III in the cytosol. uroporphyrinogen-III synthase (EC 4.2.1.75), no gene assigned.
- 2 S-Adenosyl-L-methionine + Uroporphyrinogen III → H+ + 2 S-Adenosyl-L-homocysteine + dihydrosirohydrochlorin in the cytosol. uroporphyrinogen methyltransferase (EC 2.1.1.107), no gene assigned.
- 4 H+ + Uroporphyrinogen III → 4 CO2 + Coproporphyrinogen III in the cytosol. uroporphyrinogen decarboxylase (uroporphyrinogen III) (EC 4.1.1.37), no gene assigned.
- 2 H+ + O2 + Coproporphyrinogen III → 2 CO2 + 2 H2O + Protoporphyrinogen IX in the cytosol. coproporphyrinogen oxidase (O2 required) (EC 1.3.3.3), no gene assigned.
- 1.5 O2 + Protoporphyrinogen IX → 3 H2O + Protoporphyrin in the cytosol. protoporphyrinogen oxidase (aerobic) (EC 1.3.3.4), no gene assigned.
- Fe2+ + Protoporphyrin → 2 H+ + Protoheme in the cytosol. Ferrochelatase (EC 4.99.1.1), no gene assigned.
- 2 S-Adenosyl-L-methionine + Coproporphyrinogen III → 2 CO2 + 2 5'-Deoxyadenosine + 2 L-Methionine + Protoporphyrinogen IX in the cytosol. Oxygen Independent coproporphyrinogen-III oxidase (EC 1.3.98.3, 1.3.99.22), no gene assigned.
- O2 + H2O + Pyridoxamine 5'-phosphate → Ammonium + Hydrogen peroxide + Pyridoxal 5'-phosphate in the cytosol. pyridoxamine 5'-phosphate oxidase (EC 1.4.3.5), no gene assigned.
- H+ + 3-Octaprenyl-4-hydroxybenzoate → CO2 + 2-Octaprenylphenol in the cytosol. Octaprenyl-hydroxybenzoate decarboxylase (EC 4.1.1.98), no gene assigned.
- ATP + NAD+ → ADP + H+ + NADP+ in the cytosol. NAD kinase (EC 2.7.1.23), no gene assigned.
- 4 ATP + 4 H2O + Adenosyl cobyrinate diamide + 4 L-Glutamine → 4 ADP + 4 H+ + 4 Phosphate + 4 L-Glutamate + Adenosyl cobyrinate hexaamide, Adenosylcobyric acid in the cytosol. adenosylcobyric acid synthase (glutamine-hydrolysing) (EC 6.3.5.10), no gene assigned.
- H2O + GTP → H+ + Formate + 2-Amino-4-hydroxy-6-(erythro-1,2,3-trihydroxypropyl)dihydropteridine triphosphate in the cytosol. GTP cyclohydrolase I (EC 3.5.4.16), no gene assigned.
- H2O + 2-Amino-4-hydroxy-6-(erythro-1,2,3-trihydroxypropyl)dihydropteridine triphosphate → H+ + Diphosphate + Dihydroneopterin monophosphate in the cytosol. Dihydroneopterin triphosphate pyrophosphatase (EC 3.6.1.67), no gene assigned.
- H2O + Dihydroneopterin monophosphate → Phosphate + Dihydroneopterin in the cytosol. Dihydroneopterin monophosphate dephosphorylase (EC 3.6.1, 3.6.1.-), no gene assigned.